Inositol phosphate metabolism in Homo sapiens
Subsystem of blankName (saracardoso/Metabolic_Models), a genome-scale metabolic model of Homo sapiens. It holds 87 reactions and 108 genes.

- 5-pp-inspP5 + H2O -> H+ + myo-inositol-hexakisphosphate + Pi in the nucleus. MAR07654 (EC 2.7.4.21), encoded by IP6K2 or PPIP5K2 or IP6K3 or PPIP5K1 or IP6K1. Closed in the default model.
- 1D-myo-inositol-1,3,4,6-tetrakisphosphate + ATP -> 1D-myo-inositol-1,3,4,5,6-pentakisphosphate + ADP + H+ in the nucleus. MAR08800 (EC 2.7.1.151), encoded by IPMK. Closed in the default model.
- 1D-myo-inositol-bisdiphosphate-tetrakisphosphate + 2 H2O -> 1D-myo-inositol-1,3,4,5,6-pentakisphosphate + H+ + Pi + PPi in the nucleus. MAR08836 (EC 2.7.4.21), encoded by IP6K2 or PPIP5K2 or IP6K3 or PPIP5K1 or IP6K1. Closed in the default model.
- H2O + PI pool -> 1,2-diacylglycerol-LD-PI pool + H+ + inositol-1-phosphate in the cytosol. MAR00663 (EC 3.1.4.11), encoded by PLCB4 or PLCH1 or PLCD4 or PLCL1 or PLCG1 or PLCB2 or PLCE1 or PLCZ1 or PLCH2 or PLCB3 or PLCL2 or PLCD3 or PLCB1 or PLCD1 or PLCG2 or PLCXD2. PMID 11509606, 7356635. Closed in the default model.
- inositol-1-phosphate -> glucose-6-phosphate in the cytosol. MAR04308 (EC 5.5.1.4), encoded by ISYNA1. PMID 12941308.
- glucose-6-phosphate -> 1D-myo-inositol-3-phosphate in the cytosol. MAR06572 (EC 5.5.1.4), encoded by ISYNA1.
- 1D-myo-inositol-3-phosphate + H2O -> inositol + Pi in the cytosol. MAR06571 (EC 3.1.3.25), encoded by BPNT2 or IMPA1 or IMPA2.
- inositol + O2 -> glucuronate + H+ + H2O in the cytosol. MAR06539 (EC 1.13.99.1), encoded by MIOX. PMID 15504367, 2226462, 6822903. Closed in the default model.
- H2O + inositol-1-phosphate -> inositol + Pi in the cytosol. MAR06540 (EC 3.1.3.25), encoded by BPNT2 or IMPA1 or IMPA2. PMID 1319157, 2829849, 2906139, 2999094. Closed in the default model.
- ATP + PI pool -> 1-phosphatidyl-1D-myo-inositol-3-phosphate + ADP + H+ in the cytosol. MAR06542 (EC 2.7.1.137), encoded by PIK3C3.
- 1-phosphatidyl-1D-myo-inositol-3-phosphate + H2O -> PI pool + Pi in the cytosol. MAR06543 (EC 3.1.3.64), encoded by MTMR12 or MTM1. PMID 7556092. Closed in the default model.
- ATP + PI pool -> 1-phosphatidyl-1D-myo-inositol-4-phosphate + ADP + H+ in the cytosol. MAR06546 (EC 2.7.1.67), encoded by PI4K2B or PI4KB or PI4K2A or PI4KA. PMID 7556092. Closed in the default model.
- 1-phosphatidyl-1D-myo-inositol-4-phosphate + H2O -> PI pool + Pi in the cytosol. MAR06547 (EC 3.1.3.-), encoded by MTMR7 or PHPT1 or MTMR1 or MTMR2 or MTMR8 or TNS2 or NT5DC3 or FIG4 or PLPPR5 or NT5C or SGPP1 or CTDSPL2 or PTPRQ or MTMR6 or DUSP11 or PTPDC1 or PLPP7 or SGPP2 or MTMR14 or INPPL1 or PMPCA or INPP5F or NT5M or PLPP6 or SACM1L or MDP1. PMID 7556092. Closed in the default model.
- ATP + PI pool -> 1-phosphatidyl-1D-myo-inositol-5-phosphate + ADP + H+ in the cytosol. MAR06579 (EC 2.7.1.68), encoded by PIP5K1B or PIP5K1A or PIP5KL1 or PIP5K1C. PMID 9211928, 10231032, 11493657, 10358929.
- 1-phosphatidyl-1D-myo-inositol-5-phosphate + ATP -> ADP + H+ + phosphatidylinositol-4,5-bisphosphate in the cytosol. MAR06554 (EC 2.7.1.149), encoded by PIP4K2A or PIP4K2C or PIP4K2B. PMID 9356448, 7567999, 11756679, 9295334, 7567999, 11756679, 9356448, 7556092.
- H2O + phosphatidylinositol-4,5-bisphosphate -> 1-phosphatidyl-1D-myo-inositol-4-phosphate + Pi in the cytosol. MAR06552 (EC 3.1.3.36), encoded by SYNJ2 or OCRL or INPP5E or SYNJ1 or INPP5B. Closed in the default model.
- 1-phosphatidyl-1D-myo-inositol-4-phosphate + ATP -> 1-phosphatidyl-1D-myo-inositol-3,4-bisphosphate + ADP + H+ in the cytosol. MAR06548 (EC 2.7.1.154), encoded by (PIK3C2A and PIK3C2B) or PIK3C2G or PIK3R5. Closed in the default model.
- 1-phosphatidyl-1D-myo-inositol-3,4-bisphosphate + H2O -> 1-phosphatidyl-1D-myo-inositol-3-phosphate + Pi in the cytosol. MAR06549 (EC 3.1.3.66), encoded by INPP4A or INPP4B.
- 1-phosphatidyl-1D-myo-inositol-3-phosphate + ATP -> 1-phosphatidyl-myo-inositol-3,5-bisphosphate + ADP + H+ in the cytosol. MAR06544 (EC 2.7.1.150), encoded by PIKFYVE. PMID 9211928, 10231032, 11493657, 10358929. Closed in the default model.
- 1-phosphatidyl-myo-inositol-3,5-bisphosphate + H2O -> 1-phosphatidyl-1D-myo-inositol-3-phosphate + Pi in the cytosol. MAR06545 (EC 3.1.3.-), encoded by MTMR7 or PHPT1 or MTMR1 or MTMR2 or MTMR8 or TNS2 or NT5DC3 or FIG4 or PLPPR5 or NT5C or SGPP1 or CTDSPL2 or PTPRQ or MTMR6 or DUSP11 or PTPDC1 or PLPP7 or SGPP2 or MTMR14 or INPPL1 or PMPCA or INPP5F or ASB12 or NT5M or PLPP6 or SACM1L or MDP1.
- 1-phosphatidyl-1D-myo-inositol-3-phosphate + ATP -> 1-phosphatidyl-1D-myo-inositol-3,4-bisphosphate + ADP + H+ in the cytosol. MAR08813 (EC 2.7.1.68), encoded by PIP5K1B or PIP5K1A or PIP5KL1 or PIP5K1C.
- 1-phosphatidyl-1D-myo-inositol-3,4-bisphosphate + H2O -> 1-phosphatidyl-1D-myo-inositol-4-phosphate + Pi in the cytosol. MAR06550 (EC 3.1.3.67), encoded by TPTE2 or PTEN.
- 1-phosphatidyl-1D-myo-inositol-4-phosphate + ATP -> ADP + H+ + phosphatidylinositol-4,5-bisphosphate in the cytosol. MAR06551 (EC 2.7.1.68), encoded by PIP5K1B or PIP5K1A or PIP5KL1 or PIP5K1C. Closed in the default model.
- H2O + phosphatidylinositol-4,5-bisphosphate -> 1-phosphatidyl-1D-myo-inositol-5-phosphate + Pi in the cytosol. MAR06553 (EC 3.1.3.78), encoded by PIP4P2 or PIP4P1.
- 1-phosphatidyl-1D-myo-inositol-5-phosphate + H2O -> PI pool + Pi in the cytosol. MAR06583 (EC 3.1.3.67), encoded by TPTE2 or PTEN. PMID 7556092, 9367831.
- 1-phosphatidyl-1D-myo-inositol-5-phosphate + ATP -> 1-phosphatidyl-myo-inositol-3,5-bisphosphate + ADP + H+ in the cytosol. MAR06587 (EC 2.7.1.137), encoded by PIK3C3. PMID 9211928, 9043658, 11493657, 10358929.
- 1-phosphatidyl-1D-myo-inositol-5-phosphate + ATP -> ADP + H+ + phosphatidylinositol-3,5-bisphosphate in the cytosol. MAR08824 (EC 2.7.1.137), encoded by PIK3C3.
- H2O + phosphatidylinositol-3,5-bisphosphate -> 1-phosphatidyl-1D-myo-inositol-5-phosphate + Pi in the cytosol. MAR06591 (EC 3.1.3.-), encoded by MTMR7 or PHPT1 or MTMR1 or MTMR2 or MTMR8 or TNS2 or NT5DC3 or FIG4 or PLPPR5 or NT5C or SGPP1 or CTDSPL2 or PTPRQ or MTMR6 or DUSP11 or PTPDC1 or PLPP7 or SGPP2 or MTMR14 or INPPL1 or PMPCA or INPP5F or NT5M or PLPP6 or SACM1L or MDP1. PMID 7556092.
- ATP + phosphatidylinositol-3,5-bisphosphate -> ADP + H+ + phosphatidylinositol-3,4,5-trisphosphate in the cytosol. MAR06595 (EC 2.7.1.68), encoded by PIP5K1B or PIP5K1A or PIP5KL1 or PIP5K1C. PMID 9211928, 10231032, 11493657, 10358929.
- H2O + phosphatidylinositol-3,4,5-trisphosphate -> phosphatidylinositol-4,5-bisphosphate + Pi in the cytosol. MAR06556 (EC 3.1.3.67), encoded by TPTE2 or PTEN.
- ATP + phosphatidylinositol-4,5-bisphosphate -> ADP + H+ + phosphatidylinositol-3,4,5-trisphosphate in the cytosol. MAR06555 (EC 2.7.1.153), encoded by (PIK3CA and PIK3R1) or PIK3CB or PIK3R2 or PIK3CG or PIK3R3 or HCST or PIK3R5 or PIK3CD or PIK3R6. Closed in the default model.
- H2O + phosphatidylinositol-3,4,5-trisphosphate -> 1-phosphatidyl-1D-myo-inositol-3,4-bisphosphate + Pi in the cytosol. MAR06557 (EC 3.1.3.-), encoded by MTMR7 or PHPT1 or MTMR1 or MTMR2 or MTMR8 or TNS2 or NT5DC3 or FIG4 or PLPPR5 or NT5C or SGPP1 or CTDSPL2 or PTPRQ or MTMR6 or DUSP11 or PTPDC1 or PLPP7 or SGPP2 or MTMR14 or INPPL1 or PMPCA or INPP5F or ASB12 or NT5M or PLPP6 or SACM1L or MDP1. PMID 7556092. Closed in the default model.
- 1-phosphatidyl-1D-myo-inositol-3,4-bisphosphate + ATP -> ADP + H+ + phosphatidylinositol-3,4,5-trisphosphate in the cytosol. MAR06592 (EC 2.7.1.68), encoded by PIP5K1B or PIP5K1A or PIP5KL1 or PIP5K1C. PMID 9211928, 10231032, 11493657, 10358929.
- H2O + phosphatidylinositol-3,4,5-trisphosphate -> phosphatidylinositol-3,5-bisphosphate + Pi in the cytosol. MAR06558 (EC 3.1.3.67), encoded by TPTE2 or PTEN. PMID 7556092.
- H2O + phosphatidylinositol-4,5-bisphosphate -> 1,2-diacylglycerol-LD-PI pool + D-myo-inositol-1,4,5-trisphosphate + H+ in the cytosol. MAR06559 (EC 3.1.4.11), encoded by PLCB4 or PLCH1 or PLCD4 or PLCL1 or PLCG1 or PLCB2 or PLCE1 or PLCZ1 or PLCH2 or PLCB3 or PLCL2 or PLCD3 or PLCB1 or PLCD1 or PLCG2 or PLCXD2.
- D-myo-inositol-1,4,5-trisphosphate + H2O -> 1D-myo-inositol-1,4-bisphosphate + Pi in the cytosol. MAR06560 (EC 3.1.3.56), encoded by INPP5A or INPP5K or INPP5J. Closed in the default model.
- 1D-myo-inositol-1,4-bisphosphate + H2O -> 1D-myo-inositol-4-phosphate + Pi in the cytosol. MAR06561 (EC 3.1.3.57), encoded by INPP1.
- 1D-myo-inositol-4-phosphate + H2O -> inositol + Pi in the cytosol. MAR06562 (EC 3.1.3.25), encoded by BPNT2 or IMPA1 or IMPA2.
- 1D-myo-inositol-1,4-bisphosphate + H2O -> inositol-1-phosphate + Pi in the cytosol. MAR08806, no gene assigned. Closed in the default model.
- ATP + D-myo-inositol-1,4,5-trisphosphate -> 1D-myo-inositol-1,3,4,5-tetrakisphosphate + ADP + H+ in the cytosol. MAR06563 (EC 2.7.1.127), encoded by ITPKC or ITPKA or ITPKB.
- 1D-myo-inositol-1,3,4,5-tetrakisphosphate + H2O -> D-myo-inositol-1,4,5-trisphosphate + Pi in the cytosol. MAR06564 (EC 3.1.3.62), encoded by MINPP1.
- ATP + D-myo-inositol-1,4,5-trisphosphate -> 1D-myo-inositol-1,4,5,6-tetrakisphosphate + ADP + H+ in the cytosol. MAR06573 (EC 2.7.1.151), encoded by IPMK. Closed in the default model.
- 1D-myo-inositol-1,4,5,6-tetrakisphosphate + ATP -> 1D-myo-inositol-1,3,4,5,6-pentakisphosphate + ADP + H+ in the cytosol. MAR06574 (EC 2.7.1.151), encoded by IPMK. Closed in the default model.
- 1D-myo-inositol-1,3,4,5,6-pentakisphosphate + ATP -> ADP + H+ + myo-inositol-hexakisphosphate in the cytosol. MAR06576 (EC 2.7.1.158), encoded by IPPK. Closed in the default model.
- ATP + myo-inositol-hexakisphosphate -> 5-pp-inspP5 + ADP in the cytosol. MAR07652 (EC 2.7.4.21), encoded by IP6K2 or PPIP5K2 or IP6K3 or PPIP5K1 or IP6K1. Closed in the default model.
- 5-pp-inspP5 + H2O -> H+ + myo-inositol-hexakisphosphate + Pi in the cytosol. MAR07655 (EC 3.6.1.52), encoded by NUDT10 or NUDT4 or NUDT11 or NUDT3. Closed in the default model.
- 5-pp-inspP5 + ATP -> 1D-myo-inositol-bisdiphosphate-tetrakisphosphate + ADP in the cytosol. MAR07656 (EC 2.7.4.24), encoded by PPIP5K2 or PPIP5K1. Closed in the default model.
- 1D-myo-inositol-bisdiphosphate-tetrakisphosphate + 2 H2O -> 1D-myo-inositol-1,3,4,5,6-pentakisphosphate + H+ + Pi + PPi in the cytosol. MAR08835 (EC 2.7.4.21), encoded by IP6K2 or PPIP5K2 or IP6K3 or PPIP5K1 or IP6K1. Closed in the default model.
- 1D-myo-inositol-1,3,4,5,6-pentakisphosphate + H2O -> 1D-myo-inositol-1,4,5,6-tetrakisphosphate + Pi in the cytosol. MAR10067, encoded by IPMK.
- 1D-myo-inositol-1,4,5,6-tetrakisphosphate + H2O -> D-myo-inositol-1,4,5-trisphosphate + Pi in the cytosol. MAR10068, no gene assigned.
- 1D-myo-inositol-1,3,4,5-tetrakisphosphate + H2O -> 1D-myo-inositol-1,3,4-trisphosphate + Pi in the cytosol. MAR06565 (EC 3.1.3.56, 3.1.3.86), encoded by INPP5A or INPP5K or INPP5D or INPP5J.
- 1D-myo-inositol-1,3,4-trisphosphate + ATP -> 1D-myo-inositol-1,3,4,5-tetrakisphosphate + ADP + H+ in the cytosol. MAR06566 (EC 2.7.1.159), encoded by ITPK1.
- 1D-myo-inositol-1,3,4-trisphosphate + ATP -> 1D-myo-inositol-1,3,4,6-tetrakisphosphate + ADP + H+ in the cytosol. MAR06567 (EC 2.7.1.159), encoded by ITPK1.
- 1D-myo-inositol-1,3,4,6-tetrakisphosphate + ATP -> 1D-myo-inositol-1,3,4,5,6-pentakisphosphate + ADP + H+ in the cytosol. MAR06568 (EC 2.7.1.140), encoded by IPMK.
- 1D-myo-inositol-1,3,4-trisphosphate + H2O -> 1D-myo-inositol-3,4-bisphosphate + Pi in the cytosol. MAR06569 (EC 3.1.3.57), encoded by INPP1.
- 1D-myo-inositol-3,4-bisphosphate + H2O -> 1D-myo-inositol-3-phosphate + Pi in the cytosol. MAR06570 (EC 3.1.3.66), encoded by INPP4A or INPP4B.
- 1D-myo-inositol-1,3,4-trisphosphate + H2O -> inositol-1,3-bisphosphate + Pi in the cytosol. MAR08801, no gene assigned. Closed in the default model.
- H2O + inositol-1,3-bisphosphate -> inositol-1-phosphate + Pi in the cytosol. MAR08802, encoded by MTM1. Closed in the default model.
- 1-phosphatidyl-1D-myo-inositol-4-phosphate + H2O -> 1,2-diacylglycerol-LD-PI pool + 1D-myo-inositol-1,4-bisphosphate + H+ in the cytosol. MAR08822 (EC 3.1.4.11), encoded by PLCB4 or PLCH1 or PLCD4 or PLCL1 or PLCG1 or PLCB2 or PLCE1 or PLCZ1 or PLCH2 or PLCB3 or PLCL2 or PLCD3 or PLCB1 or PLCD1 or PLCG2 or PLCXD2.
- 1-phosphatidyl-1D-myo-inositol-3-phosphate + ATP -> ADP + H+ + phosphatidylinositol-3,5-bisphosphate in the cytosol. MAR08815 (EC 2.7.1.68), encoded by PIP5K1B or PIP5K1A or PIP5KL1 or PIP5K1C. Closed in the default model.
- ATP + PI pool -> 1-phosphatidyl-1D-myo-inositol-5-phosphate + ADP + H+ in the Golgi apparatus. MAR06580 (EC 2.7.1.68), encoded by PIP5K1B or PIP5K1A or PIP5KL1 or PIP5K1C. PMID 9211928, 10231032, 11493657, 10358929.
- 1-phosphatidyl-1D-myo-inositol-5-phosphate + H2O -> PI pool + Pi in the Golgi apparatus. MAR06584 (EC 3.1.3.67), encoded by TPTE2 or PTEN. PMID 7556092, 9367831.
- ATP + PI pool -> 1-phosphatidyl-1D-myo-inositol-5-phosphate + ADP + H+ in the endoplasmic reticulum. MAR06581 (EC 2.7.1.68), encoded by PIP5K1B or PIP5K1A or PIP5KL1 or PIP5K1C. PMID 9211928, 10231032, 11493657, 10358929.
- 1-phosphatidyl-1D-myo-inositol-5-phosphate + H2O -> PI pool + Pi in the endoplasmic reticulum. MAR06585 (EC 3.1.3.67), encoded by TPTE2 or PTEN. PMID 7556092, 9367831.
- 1D-myo-inositol-1,3,4,5-tetrakisphosphate + ATP -> 1D-myo-inositol-1,3,4,5,6-pentakisphosphate + ADP + H+ in the nucleus. MAR08799 (EC 2.7.1.151), encoded by IPMK. Closed in the default model.
- 1D-myo-inositol-1,4,5,6-tetrakisphosphate + ATP -> 1D-myo-inositol-1,3,4,5,6-pentakisphosphate + ADP + H+ in the nucleus. MAR08803 (EC 2.7.1.151), encoded by IPMK. Closed in the default model.
- ATP + D-myo-inositol-1,4,5-trisphosphate -> 1D-myo-inositol-1,4,5,6-tetrakisphosphate + ADP + H+ in the nucleus. MAR08804 (EC 2.7.1.151), encoded by IPMK. Closed in the default model.
- ATP + D-myo-inositol-1,4,5-trisphosphate -> 1D-myo-inositol-1,3,4,5-tetrakisphosphate + ADP + H+ in the nucleus. MAR08805 (EC 2.7.1.151), encoded by IPMK. Closed in the default model.
- H2O + phosphatidylinositol-3,4,5-trisphosphate -> phosphatidylinositol-4,5-bisphosphate + Pi in the nucleus. MAR08807 (EC 3.1.3.67), encoded by PTEN.
- ATP + phosphatidylinositol-4,5-bisphosphate -> ADP + H+ + phosphatidylinositol-3,4,5-trisphosphate in the nucleus. MAR08816, encoded by PIK3CB or PIK3CG or PIK3CA or PIK3CD.
- H2O + phosphatidylinositol-3,4,5-trisphosphate -> 1-phosphatidyl-1D-myo-inositol-3,4-bisphosphate + Pi in the nucleus. MAR08808, encoded by INPPL1 or INPP5D. Closed in the default model.
- 1-phosphatidyl-1D-myo-inositol-3,4-bisphosphate + H2O -> 1-phosphatidyl-1D-myo-inositol-4-phosphate + Pi in the nucleus. MAR08809, encoded by MTM1. Closed in the default model.
- 1-phosphatidyl-1D-myo-inositol-4-phosphate + ATP -> 1-phosphatidyl-1D-myo-inositol-3,4-bisphosphate + ADP + H+ in the nucleus. MAR08819, encoded by (PIK3C2A and PIK3C2B) or PIK3C2G. Closed in the default model.
- 1-phosphatidyl-1D-myo-inositol-3,4-bisphosphate + H2O -> 1-phosphatidyl-1D-myo-inositol-3-phosphate + Pi in the nucleus. MAR08810, encoded by INPP4A or INPP4B.
- 1-phosphatidyl-1D-myo-inositol-3-phosphate + H2O -> PI pool + Pi in the nucleus. MAR08812, encoded by MTM1.
- ATP + PI pool -> 1-phosphatidyl-1D-myo-inositol-3-phosphate + ADP + H+ in the nucleus. MAR08829, encoded by PIK3C3.
- 1-phosphatidyl-1D-myo-inositol-3-phosphate + ATP -> 1-phosphatidyl-1D-myo-inositol-3,4-bisphosphate + ADP + H+ in the nucleus. MAR08814, encoded by PIP5K1B or PIP5K1A or PIP5KL1 or PIP5K1C.
- 1-phosphatidyl-1D-myo-inositol-3,4-bisphosphate + ATP -> ADP + H+ + phosphatidylinositol-3,4,5-trisphosphate in the nucleus. MAR08811, encoded by PIP5K1B or PIP5K1A or PIP5KL1 or PIP5K1C. Closed in the default model.
- ATP + PI pool -> 1-phosphatidyl-1D-myo-inositol-4-phosphate + ADP + H+ in the nucleus. MAR08830, encoded by PI4K2B or PI4KB or PI4K2A or PI4KA. Closed in the default model.
- 1-phosphatidyl-1D-myo-inositol-4-phosphate + H2O -> PI pool + Pi in the nucleus. MAR08820, no gene assigned. Closed in the default model.
- ATP + PI pool -> 1-phosphatidyl-1D-myo-inositol-5-phosphate + ADP + H+ in the nucleus. MAR08831, encoded by PIP5K1B or PIP5K1A or PIP5KL1 or PIP5K1C. Closed in the default model.
- 1-phosphatidyl-1D-myo-inositol-5-phosphate + ATP -> ADP + H+ + phosphatidylinositol-4,5-bisphosphate in the nucleus. MAR08826, encoded by PIP4K2A or PIP4K2C or PIP4K2B.
- H2O + phosphatidylinositol-4,5-bisphosphate -> 1-phosphatidyl-1D-myo-inositol-4-phosphate + Pi in the nucleus. MAR08817, encoded by SYNJ2 or OCRL or INPP5E or SYNJ1 or INPP5B. Closed in the default model.
- 1-phosphatidyl-1D-myo-inositol-4-phosphate + ATP -> ADP + H+ + phosphatidylinositol-4,5-bisphosphate in the nucleus. MAR08821, encoded by PIP5K1B or PIP5K1A or PIP5KL1 or PIP5K1C. Closed in the default model.
- H2O + phosphatidylinositol-4,5-bisphosphate -> D-myo-inositol-1,4,5-trisphosphate + H+ + 1,2-diacylglycerol-LD-PI pool in the nucleus. MAR08818 (EC 3.1.4.11), encoded by PLCB4 or PLCD4 or PLCG1 or PLCB2 or PLCE1 or PLCZ1 or PLCB3 or PLCD3 or PLCB1 or PLCD1 or PLCG2. Closed in the default model.
- 1-phosphatidyl-1D-myo-inositol-4-phosphate + H2O -> 1D-myo-inositol-1,4-bisphosphate + H+ + 1,2-diacylglycerol-LD-PI pool in the nucleus. MAR08823 (EC 3.1.4.11), encoded by PLCB1. Closed in the default model.
- H2O + PI pool -> H+ + inositol-1-phosphate + 1,2-diacylglycerol-LD-PI pool in the nucleus. MAR08833 (EC 3.1.4.11), encoded by PLCB1. Closed in the default model.

Genes: PLCB4, PLCH1, PLCD4, PLCL1, PLCG1, PLCB2, PLCE1, PLCZ1, PLCH2, PLCB3, PLCL2, PLCD3, PLCB1, PLCD1, PLCG2, PLCXD2, ISYNA1, MIOX, BPNT2, IMPA1, IMPA2, PIK3C3, MTMR12, MTM1, PIKFYVE, MTMR7, PHPT1, MTMR1, MTMR2, MTMR8, TNS2, NT5DC3, FIG4, PLPPR5, NT5C, SGPP1, CTDSPL2, PTPRQ, MTMR6, DUSP11, PTPDC1, PLPP7, SGPP2, MTMR14, INPPL1, PMPCA, INPP5F, ASB12, NT5M, PLPP6, SACM1L, MDP1, PI4K2B, PI4KB, PI4K2A, PI4KA, PIK3C2A, PIK3C2B, PIK3C2G, PIK3R5, INPP4A, INPP4B, TPTE2, PTEN, PIP5K1B, PIP5K1A, PIP5KL1, PIP5K1C, SYNJ2, OCRL, INPP5E, SYNJ1, INPP5B, PIP4P2, PIP4P1, PIP4K2A, PIP4K2C, PIP4K2B, PIK3CA, PIK3R1, PIK3CB, PIK3R2, PIK3CG, PIK3R3, HCST, PIK3CD, PIK3R6, INPP5A, INPP5K, INPP5J, INPP1, ITPKC, ITPKA, ITPKB, MINPP1, INPP5D, ITPK1, IPMK, IPPK, IP6K2, PPIP5K2, IP6K3, PPIP5K1, IP6K1, NUDT10, NUDT4, NUDT11, NUDT3